One subsystem of SRR9206279.asm1 (Gibbons-Lab/2021_microbiome_course_data), a genome-scale metabolic model of an organism or community that the file does not name: 16 reactions and 17 genes.
The model file names no subsystems; reactions are grouped by the subsystem or pathway that their identifiers have in BiGG, VMH, KEGG or MetaCyc, so a group may be only a fragment of its pathway.

reaction | equation | compartment | EC | gene rule | PMID
AAAN | Acetaldehyde + Acetyl-CoA + H+ + Nicotinamide adenine dinucleotide - reduced <=> S-acetoin + Coenzyme A + Nicotinamide adenine dinucleotide | cytosol | - | k141_37_66 and k141_37_69 | -
Alcohol dehydrogenase (butanol) NADP depnedent | Butanol + Nicotinamide adenine dinucleotide phosphate => Butanal + H+ + Nicotinamide adenine dinucleotide phosphate - reduced | cytosol | 1.1.1.-, 1.1.1.1, 1.1.1.188, 1.1.1.2, 1.1.1.21 | k141_42_21 | -
Butanol synthase | Butanal + H+ + Nicotinamide adenine dinucleotide - reduced <=> 1-Butanol + Nicotinamide adenine dinucleotide | cytosol | 1.1.1.- | k141_0_7 or k141_14_369 or k141_21_17 or k141_42_21 or k141_47_16 | -
Butanol synthase (NADPH) | Butanal + H+ + Nicotinamide adenine dinucleotide phosphate - reduced => 1-Butanol + Nicotinamide adenine dinucleotide phosphate | cytosol | 1.1.1.-, 1.1.1.1, 1.1.1.188, 1.1.1.2, 1.1.1.21 | k141_42_21 | -
3-HYDROXYBUTYRATE-DEHYDROGENASE-RXN | (R)-3-Hydroxybutanoate + Nicotinamide adenine dinucleotide <=> Acetoacetate + H+ + Nicotinamide adenine dinucleotide - reduced | cytosol | 1.1.1.30 | k141_27_374 or k141_47_16 | -
R R  butanediol dehydrogenase | R R 2 3 Butanediol + Nicotinamide adenine dinucleotide <=> R Acetoin + H+ + Nicotinamide adenine dinucleotide - reduced | cytosol | 1.1.1.4 | k141_14_386 or k141_32_174 | -
Acetoin dehydrogenase | R Acetoin + Nicotinamide adenine dinucleotide => Diacetyl + H+ + Nicotinamide adenine dinucleotide - reduced | cytosol | 1.1.1.303 | k141_14_386 or k141_27_374 | -
ACTD_1 | Diacetyl + Nicotinamide adenine dinucleotide - reduced + H+ => R Acetoin + Nicotinamide adenine dinucleotide | cytosol | - | k141_13_17 | -
Acetoin dehydrogenase | R Acetoin + Nicotinamide adenine dinucleotide phosphate => Diacetyl + H+ + Nicotinamide adenine dinucleotide phosphate - reduced | cytosol | - | k141_14_386 or k141_27_374 | -
SAOR | Diacetyl + Nicotinamide adenine dinucleotide - reduced + H+ => S-acetoin + Nicotinamide adenine dinucleotide | cytosol | - | k141_13_17 | -
Butyrate kinase | ATP + Butyrate (n-C4:0) <=> ADP + Butanoyl phosphate | cytosol | 2.7.2.7 | k141_16_3 | -
Phosphate butyryltransferase | Butanoyl-CoA + Phosphate <=> Butanoyl phosphate + Coenzyme A | cytosol | 2.3.1.19 | k141_16_4 or k141_42_222 | -
HCO3 equilibration reaction | CO2 + H2O <=> H+ + Bicarbonate | cytosol | 4.2.1.1 | k141_17_362 or k141_8_71 (can also be spontaneous) | -
T2ECR | Crotonoyl-CoA + H+ + Nicotinamide adenine dinucleotide phosphate - reduced => Butanoyl-CoA + Nicotinamide adenine dinucleotide phosphate | cytosol | - | k141_51_28 | -
BNOCA | Butanoyl-CoA + H+ + Nicotinamide adenine dinucleotide phosphate - reduced => Butanal + Coenzyme A + Nicotinamide adenine dinucleotide phosphate | cytosol | - | k141_42_21 | -
Butyryl-coA reductase (NADH) | Butanoyl-CoA + H+ + Nicotinamide adenine dinucleotide - reduced => Butanal + Coenzyme A + Nicotinamide adenine dinucleotide | cytosol | 1.2.1.10, 1.2.1.57, 1.2.1.87 | k141_42_21 | -

Genes: k141_37_66, k141_37_69, k141_14_386, k141_27_374, k141_13_17, k141_42_21, k141_47_16, k141_32_174, k141_0_7, k141_14_369, k141_21_17, k141_16_3, k141_17_362, k141_8_71, k141_16_4, k141_42_222, k141_51_28

Subsystem: Butanoate metabolism